One subsystem of 69823.0 (lanl/friendlyNets), a genome-scale metabolic model of Selenomonas sputigena: 10 reactions and 13 genes.
The model file names no subsystems; reactions are grouped by the subsystem or pathway that their identifiers have in BiGG, VMH, KEGG or MetaCyc, so a group may be only a fragment of its pathway.

1. ATP:oxaloacetate carboxy-lyase (transphosphorylating;phosphoenolpyruvate-forming), EC 4.1.1.49
   Oxaloacetate + ATP -> CO2 + Phosphoenolpyruvate + ADP  (cytosol)
   Genes: WP_265070019.1

2. 2-phospho-D-glycerate hydro-lyase (phosphoenolpyruvate-forming), EC 4.2.1.11
   2-Phospho-D-glycerate <-> H2O + Phosphoenolpyruvate  (cytosol)
   Genes: WP_009646950.1

3. ATP:pyruvate 2-O-phosphotransferase, EC 2.7.1.40
   ATP + Pyruvate -> ADP + Phosphoenolpyruvate + H+  (cytosol)
   Genes: WP_009645298.1

4. D-Glyceraldehyde-3-phosphate:NAD+ oxidoreductase(phosphorylating), EC 1.2.1.12, 1.2.1.59
   NAD + Phosphate + Glyceraldehyde3-phosphate <-> 1,3-Bisphospho-D-glycerate + NADH + H+  (cytosol)
   Genes: WP_264917544.1

5. ATP:3-phospho-D-glycerate 1-phosphotransferase, EC 2.7.2.3
   ATP + 3-Phosphoglycerate <-> ADP + 1,3-Bisphospho-D-glycerate  (cytosol)
   Genes: WP_009646587.1

6. beta-D-Glucose 6-phosphate ketol-isomerase, EC 5.3.1.9
   beta-D-Glucose 6-phosphate <-> D-fructose-6-phosphate  (cytosol)
   Genes: WP_265070328.1

7. D-glyceraldehyde-3-phosphate aldose-ketose-isomerase, EC 5.3.1.1
   Glyceraldehyde3-phosphate <-> Glycerone-phosphate  (cytosol)
   Genes: WP_009646582.1

8. 2-Phospho-D-glycerate 2,3-phosphomutase, EC 5.4.2.1, 5.4.2.11, 5.4.2.12
   2-Phospho-D-glycerate <-> 3-Phosphoglycerate  (cytosol)
   Genes: WP_009646607.1

9. pyruvate:thiamin diphosphate acetaldehydetransferase (decarboxylating), EC 1.2.4.1, 2.2.1.6, 4.1.1.1
   Pyruvate + TPP + H+ -> 2-Hydroxyethyl-ThPP + CO2  (cytosol)
   Genes: (WP_037367896.1 or WP_006192239.1) and (WP_265071635.1 or WP_265071814.1)

10. D-glucose 1-epimerase, EC 5.1.3.3
   D-Glucose <-> beta-D-Glucose  (cytosol)
   Genes: WP_265070449.1

Genes: WP_265070019.1, WP_009645298.1, WP_264917544.1, WP_265070328.1, WP_009646582.1, WP_009646587.1, WP_009646607.1, WP_037367896.1, WP_006192239.1, WP_265071635.1, WP_265071814.1, WP_009646950.1, WP_265070449.1

Subsystem: Glycolysis / Gluconeogenesis